One subsystem of universe_grampos (cdanielmachado/carveme), a genome-scale metabolic model of an organism or community that the file does not name: 4 reactions.
The model file names no subsystems; reactions are grouped by the subsystem or pathway that their identifiers have in BiGG, VMH, KEGG or MetaCyc, so a group may be only a fragment of its pathway.

reaction | equation | compartment | EC | gene rule | PMID
Dehydrogluconokinase | 2-Dehydro-D-gluconate + ATP + 2 H+ → 6-Phospho-2-dehydro-D-gluconate + ADP | cytosol | 2.7.1.13 | - | -
Phosphogluconate 2 dehydrogenase | 6-Phospho-2-dehydro-D-gluconate + Nicotinamide adenine dinucleotide phosphate - reduced ⇌ 6-Phospho-D-gluconate + 2 H+ + Nicotinamide adenine dinucleotide phosphate | cytosol | 1.1.1.43 | - | -
Gluconate 2 dehydrogenase  periplasm | D-Gluconate [periplasm] + Ubiquinone-8 [cytosol] ⇌ 2-Dehydro-D-gluconate [periplasm] + Ubiquinol-8 [cytosol] | several | - | - | -
PDH2 | Coenzyme A + FMN C17H19N4O9P + H+ + Pyruvate → Acetyl-CoA + CO2 + Reduced FMN | cytosol | - | - | -

Subsystem: Glycolysis